One subsystem of 484882.0 (lanl/friendlyNets), a genome-scale metabolic model of Falsiroseomonas stagni: 9 reactions and 8 genes.
The model file names no subsystems; reactions are grouped by the subsystem or pathway that their identifiers have in BiGG, VMH, KEGG or MetaCyc, so a group may be only a fragment of its pathway.

1. pyridoxine 5'-phosphate synthase, EC 2.6.99.2
   1-deoxy-D-xylulose5-phosphate + 3-Amino-2-oxopropyl phosphate -> Pyridoxine phosphate + 2 H2O + Phosphate + H+  (cytosol)
   Genes: SFK30542.1

2. Pyridoxine 5-phosphate:oxygen oxidoreductase (deaminating), EC 1.4.3.5
   O2 + Pyridoxine phosphate -> Pyridoxal phosphate + H2O2  (cytosol)
   Genes: SFK90626.1

3. NAD-dependent threonine 4-phosphate dehydrogenase, EC 1.1.1.262
   4-(Phosphonooxy)-threonine + NAD <-> 2-Amino-3-oxo-4-phosphonooxybutyrate + NADH + H+  (cytosol)
   Genes: SFK96445.1 or SFK28236.1 or SFK30533.1

4. ATP:pyridoxal 5'-phosphotransferase, EC 2.7.1.35
   Pyridoxal + ATP -> ADP + Pyridoxal phosphate + H+  (cytosol)
   Genes: SFK93310.1

5. O-Phospho-4-hydroxy-L-threonine phospho-lyase (adding water), EC 4.2.3.1
   H2O + 4-(Phosphonooxy)-threonine -> 4-Hydroxy-L-threonine + Phosphate  (cytosol)
   Genes: SFL08512.1

6. ATP:pyridoxine 5'-phosphotransferase, EC 2.7.1.-, 2.7.1.35
   Pyridoxol + ATP -> ADP + H+ + Pyridoxine phosphate  (cytosol)
   Genes: SFK93310.1

7. ATP:pyridoxal 5'-phosphotransferase, EC 2.7.1.35
   PM + ATP -> ADP + H+ + Pyridoxamine phosphate  (cytosol)
   Genes: SFK93310.1

8. Pyridoxamine-5'-phosphate:oxygen oxidoreductase (deaminating), EC 1.4.3.5
   Pyridoxamine phosphate + H2O + O2 -> Pyridoxal phosphate + NH3 + H2O2  (cytosol)
   Genes: SFK90626.1

9. O-Phospho-4-hydroxy-L-threonine:2-oxoglutarate aminotransferase, EC 2.6.1.52
   2-Oxoglutarate + 4-(Phosphonooxy)-threonine <-> 2-Oxo-3-hydroxy-4-phosphobutanoate + L-Glutamate  (cytosol)
   Genes: SFK37347.1

Subsystem: Vitamin B6 metabolism